EcuniculiEC3 (maureencarey/paradigm): Exchange and demand reactions
Organism: an organism or community that the file does not name
142 reactions.

Boundary reactions, cytosol, both ways: lipid.

Boundary reactions, extracellular space, both ways: L-Aspartate; Cu+; L-Cysteine; Dodecanoate (n-C12:0); Phosphoethanolamine KDO(2)-lipid (A); Iron (Fe3+); Gamma-butyrobetaine; Isethionic acid; Potassium; Sodium; (O16 antigen)x4 core oligosaccharide lipid A; Protoheme C34H30FeN4O4; Putrescine; Tetradecanoate (n-C14:0); Zinc; H+; Citrate; Cold adapted KDO(2)-lipid (A); Core oligosaccharide lipid A diphosphate; L-Carnitine; Reduced glutathione; L-Histidine; L-Lysine; Magnesium; Manganese; Molybdate; Octadecenoate (n-C18:1); Ornithine; Phosphate; Sulfate; Sulfoacetate; KDO(2)-lipid IV(A); H2O; Ergosterol; Hexadecanoate (n-C16:0); Hexadecenoate (n-C16:1); Octadecanoate (n-C18:0); L-Glutamate; L-Proline; D-Ribose; Sulfite; Zymosterol; Iron; Spermidine; Choline sulfate; D-Xylose; Thiosulfate; Calcium; L-Arginine; D-Galactose; D-Methionine; Fe2+; Cys Gly; Glycine betaine; Nickel; Two linked disacharide pentapeptide and tripeptide murein units (uncrosslinked, middle of chain); Phosphatidylethanolamine (18:0/18:2(9Z,12Z)); Phosphatidylethanolamine (18:1(11Z)/18:2(9Z,12Z)); Phosphatidylethanolamine (18:1(11Z)/18:3(5Z,9Z,12Z)); Phosphatidylethanolamine (18:1(9Z)/18:1(9Z)); Phosphatidylethanolamine (18:1(9Z)/18:4(5Z,9Z,12Z,15Z)); Phosphatidylglycerophosphate (1-(11Z)-octadecenoyl,2-hexadecanoyl, 18:1(11Z)/16:0); Cadmium; Crotonobetaine; ARSENOBETAINE C5H11AsO2; L-Methionine; Methanesulfonate; Proline betaine; Decanoate (n-C10:0); Butanesulfonate; Choline; (enterobacterial common antigen)x4 core oligosaccharide lipid A; Ethanesulfonate; Hexanoate (n-C6:0); Core oligosaccharide lipid A; KDO(2)-lipid (A); Octanoate (n-C8:0); Tungstate; Fecosterol; Peptide; 1' Phosphoethanolamin lipidIVa; Chromate; Two disacharide linked murein units, pentapeptide corsslinked tripeptide (A2pm->A2pm) (middle of chain); 1-Phosphatidyl-D-myo-inositol (1-(9Z)-octadecenoyl,2-hexadecanoyl, 18:1(9Z)/16:0); Phosphatidylethanolamine (18:0/18:1(9Z)); Phosphatidylethanolamine (18:1(9Z)/18:2(9Z,12Z)); Phosphatidylglycerol (1-(11Z)-octadecenoyl,2-hexadecanoyl, 18:1(11Z)/16:0); Phosphatidylglycerol (1-(9Z)-octadecenoyl,2-hexadecanoyl, 18:1(9Z)/16:0); Phosphatidylglycerophosphate (1-(9Z)-octadecenoyl,2-hexadecanoyl, 18:1(9Z)/16:0); Cob II alamin C62H88CoN13O14P; Ectoine; Ferrichrome C24H38FeN9O11; Tetradecenoate (n-C14:1); D-Allose; 4-Amino-4-deoxy-L-arabinose modified core oligosaccharide lipid A; Episterol; Co2+; Phosphatidylethanolamine (18:0/18:3(5Z,9Z,12Z)); Phosphatidylethanolamine (18:0/18:4(5Z,9Z,12Z,15Z)); Phosphatidylethanolamine (18:1(11Z)/18:1(9Z)); Phosphatidylethanolamine (18:1(11Z)/18:4(5Z,9Z,12Z,15Z)); Phosphatidylethanolamine (18:2(9Z,12Z)/18:3(5Z,9Z,12Z)); Lanosterol; Chitobiose; 1-Phosphatidyl-D-myo-inositol (1-(11Z)-octadecenoyl,2-hexadecanoyl, 18:1(11Z)/16:0); Phosphatidylethanolamine (18:1(9Z)/18:3(5Z,9Z,12Z)); 1,2-ditetradec-7-enoyl-sn-glycerol 3-phosphate; Phosphatidylethanolamine (dihexadecanoyl, n-C16:0); Phosphatidylethanolamine (dihexadec-9enoyl, n-C16:1); Phosphatidylglycerol (didodecanoyl, n-C12:0); Phosphatidylglycerol (ditetradecanoyl, n-C14:0); Phosphatidylglycerol (dioctadec-11-enoyl, n-C18:1); Phosphatidylglycerophosphate (dihexadec-9-enoyl, n-C16:1); Phosphatidylglycerophosphate (dioctadecanoyl, n-C18:0); 1,2-didodecanoyl-sn-glycerol 3-phosphate; 1,2-dihexadec-9-enoyl-sn-glycerol 3-phosphate; 1,2-dioctadecanoyl-sn-glycerol 3-phosphate; 1,2-dioctadec-11-enoyl-sn-glycerol 3-phosphate; Phosphatidylethanolamine (ditetradec-7-enoyl, n-C14:1); Phosphatidylglycerol (dihexadec-9-enoyl, n-C16:1); Phosphatidylethanolamine (didodecanoyl, n-C12:0); Phosphatidylglycerophosphate (dihexadecanoyl, n-C16:0); Phosphatidylethanolamine (dioctadecanoyl, n-C18:0); Phosphatidylglycerophosphate (dioctadec-11-enoyl, n-C18:1); Phosphatidylethanolamine (dioctadec-11-enoyl, n-C18:1); Two linked disacharide tripeptide murein units (uncrosslinked, middle of chain); Two disacharide linked murein units, tripeptide crosslinked tripeptide (A2pm->A2pm) (middle of chain); Phosphatidylglycerol (ditetradec-7-enoyl, n-C14:1); Phosphatidylglycerol (dioctadecanoyl, n-C18:0); Phosphatidylglycerophosphate (ditetradecanoyl, n-C14:0); Heptosyl-glucosyl-heptosyl-heptosyl-kdo2-lipidA; Heptosyl-glucosyl-heptosyl-heptosyl-kdo2-lipidA (glucosediamine); 1,2-ditetradecanoyl-sn-glycerol 3-phosphate; 1,2-dihexadecanoyl-sn-glycerol 3-phosphate; Periplasmic lipid A binding protein; 1' Phosphoethanolamin lipidIVa; Phosphatidylethanolamine (ditetradecanoyl, n-C14:0); Phosphatidylglycerol (dihexadecanoyl, n-C16:0); Phosphatidylglycerophosphate (didodecanoyl, n-C12:0); Phosphatidylglycerophosphate (ditetradec-7-enoyl, n-C14:1).

Boundary reactions, extracellular, both ways: protein.